Path2Models BMID000000142541: Purine metabolism
Organism: Blattabacterium sp. (Blatta orientalis) str. Tarazona
62 reactions and 32 genes.
The model assigns no subsystems; reactions are grouped by the KEGG pathway of their KEGG reaction, so a group may be only a fragment of its pathway. Arrows are two-way because the pipeline did not curate directions.

reaction | equation | compartment | EC | gene rule | PMID
MNXR55861_i: ATP:D-ribose-5-phosphate diphosphotransferase | H(+) + AMP + 5-phosphoribosyl diphosphate ⇌ ATP + D-ribose 5-phosphate | intracellular | 2.7.6.1 | BLBBOR_494 | -
MNXR55597_i: 5-phosphoribosylamine:diphosphate phospho-alpha-D-ribosyltransferase (glutamate-amidating) | H2O + L-glutamine zwitterion + 5-phosphoribosyl diphosphate ⇌ diphosphate(3-) + 5-phosphonato-D-ribosylaminium(1-) + L-glutamate | intracellular | 2.4.2.14 | BLBBOR_480 | -
MNXR32727_i: Xanthosine-5'-phosphate:L-glutamine amido-ligase (AMP-forming) | H2O + 5'-xanthylate(2-) + ATP + L-glutamine zwitterion ⇌ 2 H(+) + diphosphate(3-) + GMP(3-) + AMP + L-glutamate | intracellular | 6.3.4.1, 6.3.5.2 | BLBBOR_475 | -
MNXR55855_i: 5'-Phosphoribosylformylglycinamide:L-glutamine amido-ligase (ADP-forming) | H2O + ATP + L-glutamine zwitterion + N(2)-formyl-N(1)-(5-phospho-D-ribosyl)glycinamide(2-) ⇌ H(+) + 2-(Formamido)-N1-(5-prime-phosphoribosyl)acetamidine + ADP + L-glutamate + phosphate | intracellular | 6.3.5.3 | BLBBOR_483 | -
MNXR55853_i: 2-(Formamido)-N1-(5-phosphoribosyl)acetamidine cyclo-ligase (ADP-forming) | H(+) + ATP + 2-(Formamido)-N1-(5-prime-phosphoribosyl)acetamidine ⇌ H(+) + 5-amino-1-(5-phosphonato-D-ribosyl)imidazol-3-ium + ADP + phosphate | intracellular | 6.3.3.1 | BLBBOR_479 | -
MNXR2788_i: Xanthosine-5'-phosphate:ammonia ligase (AMP-forming) | 2 H(+) + diphosphate(3-) + GMP(3-) + AMP ⇌ NH4(+) + 5'-xanthylate(2-) + ATP | intracellular | 6.3.4.1, 6.3.5.2 | BLBBOR_475 | -
MNXR5297_i: Urea amidohydrolase | 2 H(+) + urea + H2O ⇌ CO(2) + 2 NH4(+) | intracellular | 3.5.1.5 | BLBBOR_499 or BLBBOR_500 | -
MNXR3100_i: IMP:NAD+ oxidoreductase | H(+) + NADH(2-) + 5'-xanthylate(2-) ⇌ IMP(2-) + H2O + NAD(+) | intracellular | 1.1.1.205 | BLBBOR_164 | -
MNXR54990_i: IMP:L-aspartate ligase (GDP-forming) | H(+) + IMP(2-) + L-aspartate(1-) + GTP ⇌ 2 H(+) + GDP(2-) + N(6)-(1,2-dicarboxylatoethyl)-AMP(4-) + phosphate | intracellular | 6.3.4.4 | BLBBOR_485 | -
MNXR514_i: N6-(1,2-dicarboxyethyl)AMP AMP-lyase (fumarate-forming) | AMP + fumarate(2-) ⇌ N(6)-(1,2-dicarboxylatoethyl)-AMP(4-) | intracellular | 4.3.2.2 | BLBBOR_484 | -
MNXR55888_i: 2'-Deoxyguanosine 5'-diphosphate:oxidized-thioredoxin 2'-oxidoreductase | thioredoxin + GDP(2-) ⇌ thioredoxin disulfide + H2O + dGDP | intracellular | 1.17.4.1 | BLBBOR_309 or BLBBOR_p006 | -
MNXR55214_i: ATP:dGMP phosphotransferase | dGDP + ADP ⇌ ATP + dGMP(2-) | intracellular | 2.7.4.12, 2.7.4.8 | BLBBOR_297 | -
MNXR3881_i: 2'-Deoxyguanosine 5'-monophosphate phosphohydrolase | H2O + dGMP(2-) ⇌ 2'-deoxyguanosine + phosphate | intracellular | 3.1.3.2, 3.1.3.31, 3.1.3.5, 3.1.3.6, 3.6.1.11 | BLBBOR_487 | -
MNXR4525_i: Deoxyguanosine:orthophosphate ribosyltransferase | guanine + 2-deoxy-alpha-D-ribose 1-phosphate(2-) ⇌ 2'-deoxyguanosine + phosphate | intracellular | 2.4.2.1, 2.4.2.4 | BLBBOR_374 | -
MNXR1527_i: ATP:deoxyguanosine 5'-phosphotransferase | H(+) + dGMP(2-) + ADP ⇌ ATP + 2'-deoxyguanosine | intracellular | 2.7.1.113, 2.7.1.74 | BLBBOR_487 | -
MNXR3894_i: 2'-Deoxyguanosine 5'-triphosphate diphosphohydrolase | H2O + dGTP(3-) ⇌ H(+) + diphosphate(3-) + dGMP(2-) | intracellular | 3.5.4.25, 3.6.1.-, 3.6.1.19, 3.6.1.23, 3.6.1.55, 3.6.1.56 | BLBBOR_035 | -
MNXR59150_i: ATP:polynucleotide adenylyltransferase | ATP + A 3'-phosphopolynucleotide ⇌ diphosphate(3-) + A 3'-phosphopolynucleotide | intracellular | 2.7.7.19, 2.7.7.48, 2.7.7.6 | BLBBOR_183 or BLBBOR_184 or BLBBOR_266 | -
MNXR59152_i: polyribonucleotide:phosphate adenylyltransferase | A 3'-phosphopolynucleotide + phosphate ⇌ A 3'-phosphopolynucleotide + ADP | intracellular | 2.7.7.8 | BLBBOR_109 | -
MNXR59154_i: polyribonucleotide:phosphate guanylyltransferase | A 3'-phosphopolynucleotide + phosphate ⇌ GDP(2-) + A 3'-phosphopolynucleotide | intracellular | 2.7.7.8 | BLBBOR_109 | -
MNXR59156_i: GTP:RNA guanylyltransferase (DNA-directed) | A 3'-phosphopolynucleotide + GTP ⇌ diphosphate(3-) + A 3'-phosphopolynucleotide | intracellular | 2.7.7.48, 2.7.7.6 | BLBBOR_183 or BLBBOR_184 or BLBBOR_266 | -
MNXR14582_i: Deoxyadenosine 5'-triphosphate:DNA deoxynucleotidyltransferase (DNA-directed) | diphosphate(3-) + DNA ⇌ dATP + DNA | intracellular | 2.7.7.7 | BLBBOR_050 or BLBBOR_311 or BLBBOR_327 or BLBBOR_528 or BLBBOR_586 | -
MNXR55765_i: ATP:dADP phosphotransferase | ATP + dADP ⇌ dATP + ADP | intracellular | 2.7.4.6 | BLBBOR_449 | -
MNXR59224_i: dATP:pyruvate 2-O-phosphotransferase | pyruvate + dATP ⇌ H(+) + dADP + phosphoenolpyruvate | intracellular | 2.7.1.40 | BLBBOR_449 | -
MNXR55886_i: 2'-Deoxyadenosine 5'-diphosphate:oxidized-thioredoxin 2'-oxidoreductase | thioredoxin + ADP ⇌ thioredoxin disulfide + H2O + dADP | intracellular | 1.17.4.1 | BLBBOR_309 or BLBBOR_p006 | -
MNXR55198_i: ATP:dAMP phosphotransferase | dADP + ADP ⇌ ATP + dAMP | intracellular | 2.7.4.11, 2.7.4.3 | BLBBOR_219 | -
MNXR3879_i: 2'-Deoxyadenosine 5'-monophosphate phosphohydrolase | H2O + dAMP ⇌ 2'-deoxyadenosine + phosphate | intracellular | 3.1.3.5 | BLBBOR_487 | -
MNXR4523_i: Deoxyadenosine:orthophosphate ribosyltransferase | adenine + 2-deoxy-alpha-D-ribose 1-phosphate(2-) ⇌ 2'-deoxyadenosine + phosphate | intracellular | 2.4.2.1, 2.4.2.4 | BLBBOR_374 | -
MNXR1405_i: ATP:deoxyadenosine 5'-phosphotransferase | H(+) + dAMP + ADP ⇌ ATP + 2'-deoxyadenosine | intracellular | 2.7.1.74, 2.7.1.76 | BLBBOR_487 | -
MNXR4545_i: ATP:pyruvate 2-O-phosphotransferase | pyruvate + ATP ⇌ H(+) + ADP + phosphoenolpyruvate | intracellular | 2.7.1.40 | BLBBOR_449 | -
MNXR59149_i: GTP:pyruvate 2-O-phosphotransferase | H(+) + pyruvate + GTP ⇌ H(+) + GDP(2-) + phosphoenolpyruvate | intracellular | 2.7.1.40 | BLBBOR_449 | -
MNXR55568_i: ATP:GMP phosphotransferase | H(+) + GMP(3-) + ATP ⇌ GDP(2-) + ADP | intracellular | 2.7.4.8 | BLBBOR_297 | -
MNXR55757_i: ATP:GDP phosphotransferase | H(+) + GTP + ADP ⇌ ATP + GDP(2-) | intracellular | 2.7.4.6, 2.7.4.8 | BLBBOR_449 | -
MNXR59293_i: dGTP:pyruvate 2-O-phosphotransferase | pyruvate + dGTP(3-) ⇌ H(+) + dGDP + phosphoenolpyruvate | intracellular | 2.7.1.40 | BLBBOR_449 | -
MNXR55762_i: ATP:dGDP phosphotransferase | H(+) + ATP + dGDP ⇌ dGTP(3-) + ADP | intracellular | 2.7.4.6 | BLBBOR_449 | -
MNXR14583_i: Deoxyguanosine 5'-triphosphate:DNA deoxynucleotidyltransferase (DNA-directed) | diphosphate(3-) + DNA ⇌ dGTP(3-) + DNA | intracellular | 2.7.7.7 | BLBBOR_050 or BLBBOR_311 or BLBBOR_327 or BLBBOR_528 or BLBBOR_586 | -
MNXR3904_i: Inosine 5'-triphosphate pyrophosphohydrolase | H2O + ITP(3-) ⇌ H(+) + diphosphate(3-) + IMP(2-) | intracellular | 3.6.1.-, 3.6.1.19, 3.6.1.8 | BLBBOR_035 | -
MNXR3873_i: Inosine 5'-monophosphate phosphohydrolase | inosine + phosphate ⇌ IMP(2-) + H2O | intracellular | 3.1.3.1, 3.1.3.31, 3.1.3.5 | BLBBOR_487 | -
MNXR3099_i: IMP 1,2-hydrolase (decyclizing) | IMP(2-) + H2O ⇌ 5-formamido-1-(5-phospho-D-ribosyl)imidazole-4-carboxamide(2-) | intracellular | 2.1.2.3, 3.5.4.10 | BLBBOR_477 | -
MNXR588_i: 10-Formyltetrahydrofolate:5'-phosphoribosyl-5-amino-4-imidazolecarboxamide formyltransferase | 10-formyltetrahydrofolate(2-) + 5-amino-1-(5-phospho-D-ribosyl)imidazole-4-carboxamide(2-) ⇌ 5-formamido-1-(5-phospho-D-ribosyl)imidazole-4-carboxamide(2-) + (6S)-5,6,7,8-tetrahydrofolate | intracellular | 2.1.2.3 | BLBBOR_477 or BLBBOR_478 | -
MNXR589_i: 5-formaminoimidazole-4-carboxamide-1-beta-D-ribofuranosyl 5'-monophosphate synthetase | ATP + 5-amino-1-(5-phospho-D-ribosyl)imidazole-4-carboxamide(2-) + formate ⇌ 5-formamido-1-(5-phospho-D-ribosyl)imidazole-4-carboxamide(2-) + ADP + phosphate | intracellular | 6.3.4.- | BLBBOR_477 | -
MNXR2551_i: 10-Formyltetrahydrofolate:5'-phosphoribosylglycinamide formyltransferase | H(+) + N(2)-formyl-N(1)-(5-phospho-D-ribosyl)glycinamide(2-) + (6S)-5,6,7,8-tetrahydrofolate ⇌ 10-formyltetrahydrofolate(2-) + N(1)-(5-phospho-D-ribosyl)glycinamide(1-) | intracellular | 2.1.2.2 | BLBBOR_478 or BLBBOR_477 | -
MNXR4421_i: 5-Phospho-D-ribosylamine:glycine ligase (ADP-forming) | H(+) + N(1)-(5-phospho-D-ribosyl)glycinamide(1-) + ADP + phosphate ⇌ glycine + ATP + 5-phosphonato-D-ribosylaminium(1-) | intracellular | 6.3.4.13 | BLBBOR_476 | -
MNXR3897_i: GTP diphosphohydrolase (diphosphate-forming) | H2O + GTP ⇌ H(+) + diphosphate(3-) + GMP(3-) | intracellular | 3.5.4.25, 3.6.1.19, 3.6.1.55, 3.6.1.8, 3.6.1.9 | BLBBOR_035 | -
MNXR3882_i: Guanosine 5'-monophosphate phosphohydrolase | guanosine + phosphate ⇌ GMP(3-) + H2O | intracellular | 3.1.3.1, 3.1.3.2, 3.1.3.25, 3.1.3.31, 3.1.3.5, 3.1.3.6, 3.6.1.11 | BLBBOR_487 | -
MNXR3896_i: XTP pyrophosphohydrolase | H(+) + diphosphate(3-) + 5'-xanthylate(2-) ⇌ XTP(3-) + H2O | intracellular | 3.6.1.-, 3.6.1.19 | BLBBOR_035 | -
MNXR55792_i: 2'-Deoxyinosine-5'-triphosphate pyrophosphohydrolase | dITP + H2O ⇌ H(+) + diphosphate(3-) + dIMP | intracellular | 3.6.1.-, 3.6.1.19 | BLBBOR_035 | -
MNXR3872_i: Xanthosine 5'-phosphate phosphohydrolase | H2O + 5'-xanthylate(2-) ⇌ xanthosine + phosphate | intracellular | 3.1.3.5 | BLBBOR_487 | -
MNXR4528_i: Xanthosine:orthophosphate ribosyltransferase | 9H-xanthine + alpha-D-ribose 1-phosphate(2-) ⇌ xanthosine + phosphate | intracellular | 2.4.2.-, 2.4.2.1 | BLBBOR_374 | -
MNXR515_i: 1-(5'-Phosphoribosyl)-5-amino-4-(N-succinocarboxamide)-imidazole AMP-lyase | (2S)-2-[5-amino-1-(5-O-phosphonato-beta-D-ribosyl)imidazole-4-carboxamido]succinate ⇌ 5-amino-1-(5-phospho-D-ribosyl)imidazole-4-carboxamide(2-) + fumarate(2-) | intracellular | 4.3.2.2 | BLBBOR_484 | -
MNXR4425_i: 1-(5-Phosphoribosyl)-5-amino-4-carboxyimidazole:L-aspartate ligase (ADP-forming) | H(+) + (2S)-2-[5-amino-1-(5-O-phosphonato-beta-D-ribosyl)imidazole-4-carboxamido]succinate + ADP + phosphate ⇌ ATP + L-aspartate(1-) + 5-amino-1-(5-phosphonato-D-ribosyl)imidazole-4-carboxylate | intracellular | 6.3.2.6 | BLBBOR_481 | -
MNXR591_i: 5-carboxyamino-1-(5-phospho-D-ribosyl)imidazole carboxymutase | 5-amino-1-(5-phosphonato-D-ribosyl)imidazole-4-carboxylate ⇌ 5-carboxylatoamino-1-(5-O-phosphonato-D-ribosyl)imidazole(3-) | intracellular | 5.4.99.18 | BLBBOR_482 | -
MNXR883_i: ATP:ADP phosphatransferase | ATP + ADP ⇌ ATP + ADP | intracellular | 2.4.2.12, 2.7.4.6, 3.6.4.10 | BLBBOR_449 | -
MNXR479_i: ATP:AMP phosphotransferase | AMP + ATP ⇌ 2 ADP | intracellular | 2.7.4.3 | BLBBOR_219 | -
MNXR4527_i: Deoxyinosine:orthophosphate ribosyltransferase | hypoxanthine + 2-deoxy-alpha-D-ribose 1-phosphate(2-) ⇌ phosphate + 2'-deoxyinosine | intracellular | 2.4.2.1, 2.4.2.4 | BLBBOR_374 | -
MNXR55766_i: ATP:IDP phosphotransferase | H(+) + ATP + IDP ⇌ ITP(3-) + ADP | intracellular | 2.7.4.6 | BLBBOR_449 | -
MNXR55758_i: ATP:dIDP phosphotransferase | dIDP + ATP ⇌ dITP + ADP | intracellular | 2.7.4.6 | BLBBOR_449 | -
MNXR486_i: ATP:adenosine 5'-phosphotransferase | H(+) + AMP + ADP ⇌ adenosine + ATP | intracellular | 2.7.1.20, 2.7.1.74 | BLBBOR_487 | -
MNXR3880_i: Adenosine 5'-monophosphate phosphohydrolase | adenosine + phosphate ⇌ AMP + H2O | intracellular | 3.1.3.1, 3.1.3.2, 3.1.3.31, 3.1.3.5, 3.1.3.6, 3.6.1.11, 3.6.1.5, 3.6.1.9 | BLBBOR_487 | -
MNXR4522_i: Adenosine:phosphate alpha-D-ribosyltransferase | adenosine + phosphate ⇌ adenine + alpha-D-ribose 1-phosphate(2-) | intracellular | 2.4.2.1, 2.4.2.28 | BLBBOR_374 | -
MNXR56080_i: Adenosine ribohydrolase | H2O + adenosine ⇌ adenine + beta-D-ribose | intracellular | 3.2.2.1, 3.2.2.7, 3.2.2.8 | BLBBOR_374 | -
MNXR4526_i: inosine:phosphate alpha-D-ribosyltransferase | hypoxanthine + alpha-D-ribose 1-phosphate(2-) ⇌ inosine + phosphate | intracellular | 2.4.2.1, 2.4.2.15, 2.4.2.44 | BLBBOR_374 | -
MNXR4524_i: guanosine:phosphate alpha-D-ribosyltransferase | guanine + alpha-D-ribose 1-phosphate(2-) ⇌ guanosine + phosphate | intracellular | 2.4.2.1, 2.4.2.15 | BLBBOR_374 | -

Genes: BLBBOR_494, BLBBOR_309, BLBBOR_p006, BLBBOR_480, BLBBOR_476, BLBBOR_478, BLBBOR_477, BLBBOR_479, BLBBOR_484, BLBBOR_481, BLBBOR_109, BLBBOR_183, BLBBOR_184, BLBBOR_266, BLBBOR_050, BLBBOR_311, BLBBOR_327, BLBBOR_528, BLBBOR_586, BLBBOR_449, BLBBOR_219, BLBBOR_485, BLBBOR_487, BLBBOR_374, BLBBOR_164, BLBBOR_475, BLBBOR_297, BLBBOR_499, BLBBOR_500, BLBBOR_483, BLBBOR_035, BLBBOR_482